# Cardiolipin Biosynthesis CL(22:6(4Z,7Z,10Z,13Z,16Z,19Z)/16:0/16:1(9Z)/22:6(4Z,7Z,10Z,13Z,16Z,19Z)) (SMP0683805)

Organism: Rattus norvegicus
Category: Metabolite Pathway / Metabolic

## Description
Cardiolipin (CL) is an important component of the inner mitochondrial membrane where it constitutes about 20% of the total lipid composition. It is essential for the optimal function of numerous enzymes that are involved in mitochondrial energy metabolism (Wikipedia). Cardiolipin biosynthesis occurs mainly in the mitochondria, but there also exists an alternative synthesis route for CDP-diacylglycerol that takes place in the endoplasmic reticulum. This second route may supplement this pathway. All membrane-localized enzymes are coloured dark green in the image. First, dihydroxyacetone phosphate (or glycerone phosphate) from glycolysis is used by the cytosolic enzyme glycerol-3-phosphate dehydrogenase [NAD(+)] to synthesize sn-glycerol 3-phosphate. Second, the mitochondrial outer membrane enzyme glycerol-3-phosphate acyltransferase esterifies an acyl-group to the sn-1 position of sn-glycerol 3-phosphate to form 1-acyl-sn-glycerol 3-phosphate (lysophosphatidic acid or LPA). Third, the enzyme 1-acyl-sn-glycerol-3-phosphate acyltransferase converts LPA into phosphatidic acid (PA or 1,2-diacyl-sn-glycerol 3-phosphate) by esterifying an acyl-group to the sn-2 position of the glycerol backbone. PA is then transferred to the inner mitochondrial membrane to continue cardiolipin synthesis. Fourth, magnesium-dependent phosphatidate cytidylyltransferase catalyzes the conversion of PA into CDP-diacylglycerol. Fifth, CDP-diacylglycerol--glycerol-3-phosphate 3-phosphatidyltransferase synthesizes phosphatidylglycerophosphate (PGP). Sixth, phosphatidylglycerophosphatase and protein-tyrosine phosphatase dephosphorylates PGP to form phosphatidylglycerol (PG). Last, cardiolipin synthase catalyzes the synthesis of cardiolipin by transferring a phosphatidyl group from a second CDP-diacylglycerol to PG. It requires a divalent metal cation cofactor.

## References
PMID 15057822, PMID 22673903, PMID 15489334, PMID 15632090